A KEGG organism pathway
Organism: Escherichia coli K-12 C3026 (Prokaryotes > Bacteria > Enterobacteria > Escherichia)
Genes are placed on KEGG's reference pathway by orthology. The organism may not use every step.

[Reaction sequence 1]
1. L-Glutamate => N-Acetyl-L-glutamate. Acetyl-CoA + L-Glutamate <=> CoA + N-Acetyl-L-glutamate (R00259, EC 2.3.1.1). Catalysed by amino-acid N-acetyltransferase: C3026_15475.
2. N-Acetyl-L-glutamate => N-Acetyl-L-glutamate 5-phosphate. ATP + N-Acetyl-L-glutamate <=> ADP + N-Acetyl-L-glutamate 5-phosphate (R02649, EC 2.7.2.8). Catalysed by acetylglutamate kinase: C3026_21395.
3. N-Acetyl-L-glutamate 5-phosphate => N-Acetyl-L-glutamate 5-semialdehyde. N-Acetyl-L-glutamate 5-semialdehyde + Orthophosphate + NADP+ <=> N-Acetyl-L-glutamate 5-phosphate + NADPH + H+ (R03443, EC 1.2.1.38). Catalysed by N-acetyl-gamma-glutamyl-phosphate reductase: C3026_21390.
4. N-Acetyl-L-glutamate 5-semialdehyde => N-Acetylornithine. N-Acetylornithine + 2-Oxoglutarate <=> N-Acetyl-L-glutamate 5-semialdehyde + L-Glutamate (R02283, EC 2.6.1.11). Catalysed by acetylornithine/N-succinyldiaminopimelate aminotransferase: argD (C3026_18245).
5. N-Acetylornithine => L-Ornithine. N-Acetylornithine + H2O <=> Acetate + L-Ornithine (R00669, EC 3.5.1.16). Catalysed by acetylornithine deacetylase: C3026_21385.

[Reaction sequence 2]
1. Carbamoyl phosphate + L-Ornithine => L-Citrulline. Carbamoyl phosphate + L-Ornithine <=> Orthophosphate + L-Citrulline (R01398, EC 2.1.3.3). Catalysed by ornithine carbamoyltransferase: C3026_01325, C3026_22950.
2. L-Citrulline + L-Aspartate => N-(L-Arginino)succinate. ATP + L-Citrulline + L-Aspartate <=> AMP + Diphosphate + N-(L-Arginino)succinate (R01954, EC 6.3.4.5). Catalysed by argininosuccinate synthase: C3026_17275.
3. N-(L-Arginino)succinate => L-Arginine + Fumarate. N-(L-Arginino)succinate <=> Fumarate + L-Arginine (R01086, EC 4.3.2.1). Catalysed by argininosuccinate lyase: C3026_21400.

[Reaction sequence 3 (genes listed for only part of it)]
1. Ammonia => L-Glutamine. ATP + L-Glutamate + Ammonia <=> ADP + Orthophosphate + L-Glutamine (R00253, EC 6.3.1.2). Catalysed by glutamine synthetase: glnA (C3026_20920).
2. L-Glutamine => Carbamoyl phosphate. 2 ATP + L-Glutamine + HCO3- + H2O <=> 2 ADP + Orthophosphate + L-Glutamate + Carbamoyl phosphate (R00575, EC 6.3.5.5). Catalysed by carbamoyl-phosphate synthase large subunit: carB (C3026_00170); carbamoyl-phosphate synthase small subunit: C3026_00165.
3. Carbamoyl phosphate => L-Citrulline. Reaction R01398 (C3026_01325, C3026_22950), as in step 1 of reaction sequence 2.
4. L-Citrulline => N-(L-Arginino)succinate. Reaction R01954 (C3026_17275), as in step 2 of reaction sequence 2.
5. N-(L-Arginino)succinate => L-Arginine. Reaction R01086 (C3026_21400), as in step 3 of reaction sequence 2.
6. L-Arginine => CO2 + Ammonia. Reaction R13308. No gene is listed for this step.

[Further reactions]
N-Acetyl-L-citrulline => L-Citrulline. N-Acetyl-L-citrulline + H2O <=> Acetate + L-Citrulline (R09107, EC 3.5.1.16). Catalysed by acetylornithine deacetylase: C3026_21385.
Ammonia <=> Carbamoyl phosphate. ATP + Ammonia + HCO3- <=> ADP + Carbamoyl phosphate + H2O (R00150, EC 2.7.2.2). Catalysed by carbamate kinase: C3026_01585, C3026_02555, C3026_15765, C3026_24755.
L-Glutamate <=> Ammonia. L-Glutamate + NADP+ + H2O <=> 2-Oxoglutarate + Ammonia + NADPH + H+ (R00248, EC 1.4.1.4). Catalysed by glutamate dehydrogenase (NADP+): C3026_10050.
L-Glutamine => Ammonia. L-Glutamine + H2O <=> L-Glutamate + Ammonia (R00256, EC 3.5.1.2, 6.3.5.5). Catalysed by glutaminase: C3026_02385, C3026_08810; carbamoyl-phosphate synthase large subunit: carB; carbamoyl-phosphate synthase small subunit: C3026_00165.
2-Oxoglutarate => L-Glutamate. L-Alanine + 2-Oxoglutarate <=> Pyruvate + L-Glutamate (R00258, EC 2.6.1.2). Catalysed by alanine-synthesizing transaminase: C3026_12775.
2-Oxoglutarate => L-Glutamate. L-Aspartate + 2-Oxoglutarate <=> Oxaloacetate + L-Glutamate (R00355, EC 2.6.1.1). Catalysed by aspartate aminotransferase: C3026_05700.

This pathway is Arginine biosynthesis - Escherichia coli K-12 C3026.
KEGG pathway ecoc00220
Class: Metabolism > Amino acid metabolism

[Modules complete in this genome]
Ornithine biosynthesis, glutamate => ornithine (M00028)
Arginine biosynthesis, ornithine => arginine (M00844)
